Lysine metabolism in Campylobacter jejuni subsp jejuni S3
Subsystem of AGORA2 Campylobacter jejuni subsp jejuni S3, a genome-scale metabolic model of Campylobacter jejuni subsp jejuni S3, version 2.01. It holds 15 reactions and 21 genes.

- N2-Acetyl-L-aminoadipyl-delta-phosphate + NADPH → N2-Acetyl-L-aminoadipate semialdehyde + NADP+ + phosphate in the cytosol. Lysine biosynthesis AAA pathway 2/AcetylCoA to Lysine, encoded by CJS3_RS05285 or WP_002859182.1.
- 2-Oxoglutarate + N6-Acetyl-LL-2,6-diaminoheptanedioate ⇌ N Acetyl L 2 amino 6 oxopimelate + L-glutamate in the cytosol. Acetyl-L,L-diaminopimelate aminotransferase (EC 2.6.1.-), encoded by 718271.4.592.peg.
- H2O + NAD+ + L-saccharopinate(1-) ⇌ L-allysine + L-glutamate + H+ + NADH in the cytosol. N6-(L-1,3-Dicarboxypropyl)-L-lysine:NAD+ oxidoreductase, encoded by WP_011049603.1.
- 2-Oxoglutarate + N-Succinyl-LL-2,6-diaminoheptanedioate ⇌ L-glutamate + N-Succinyl-2-L-amino-6-oxoheptanedioate in the cytosol. succinyldiaminopimelate transaminase (EC 2.6.1.17), encoded by 718271.4.217_8.peg.
- H2O + Lysopine + NADP+ ⇌ H+ + L-lysine + NADPH + Pyruvate in the cytosol. N2-(D-1-carboxylethyl)-L-lysine:NADP+ oxidoreductase (L-lysine-forming), encoded by WP_002859150.1 or CJS3_RS05540.
- H+ + L-lysine → 1,5-Diaminopentane + CO2 in the cytosol. lysine decarboxylase (EC 4.1.1.18), encoded by CJS3_RS04010 or WP_010891885.1.
- L-Aspartate 4-semialdehyde + Pyruvate ⇌ 4-hydroxy-tetrahydrodipicolinate + H2O + H+ in the cytosol. 4-hydroxy-tetrahydrodipicolinate synthase, encoded by 718271.4.471.peg or 718271.4.851.peg.
- 4-hydroxy-tetrahydrodipicolinate + H+ + NADH ⇌ H2O + NAD+ + 2,3,4,5-Tetrahydrodipicolinate in the cytosol. 4-hydroxy-tetrahydrodipicolinate reductase, encoded by 718271.4.193.peg.
- H2O + Succinyl-CoA + 2,3,4,5-Tetrahydrodipicolinate → CoA + N-Succinyl-2-L-amino-6-oxoheptanedioate in the cytosol. tetrahydrodipicolinate succinylase (EC 2.3.1.117), encoded by 718271.4.1676.peg.
- D-lysine ⇌ 2,5-Diaminohexanoate in the cytosol. D-2,6-Diaminohexanoic acid 5,6-aminomutase, encoded by WP_002860511.1.
- H2O + N6-Acetyl-LL-2,6-diaminoheptanedioate ⇌ LL-2,6-Diaminoheptanedioate + Acetate in the cytosol. N-acetyl-L,L-diaminopimelate deacetylase (EC 3.5.1.47), encoded by 718271.4.1599_17.peg.
- LL-2,6-Diaminoheptanedioate ⇌ meso-2,6-Diaminoheptanedioate in the cytosol. diaminopimelate epimerase (EC 5.1.1.7), encoded by CJS3_RS07905 or WP_002867218.1.
- meso-2,6-Diaminoheptanedioate + H+ → CO2 + L-lysine in the cytosol. diaminopimelate decarboxylase (EC 4.1.1.20), encoded by WP_002867747.1 or CJS3_RS01490.
- H2O + N-Succinyl-LL-2,6-diaminoheptanedioate → LL-2,6-Diaminoheptanedioate + Succinate in the cytosol. succinyl-diaminopimelate desuccinylase (EC 3.5.1.18), encoded by 718271.4.1091.peg.
- 2-oxoadipate(2-) + NAD+ + Ammonium ⇌ 2-aminomuconate(2-) + H2O + H+ + NADH in the cytosol. rxn01421, encoded by WP_002867234.1.